modelPOA_new (euba/BacArena): Lysine biosynthesis
Organism: Pseudomonas aeruginosa PAO1
10 reactions and 17 genes.

1. 4-Aminobutanoate:2-oxoglutarate aminotransferase (RR03774)
   4-Aminobutanoate + 2-Oxoglutarate ⇌ Succinate semialdehyde + L-Glutamate
   Genes: PA0266

2. Cobalt-precorrin 3 + S-Adenosyl-L-methionine >=<Cobalt-precorrin 4 + S-Adenosyl-L-homocysteine (RR03159)
   S-Adenosyl-L-methionine + Cobalt-precorrin 3 ⇌ Cobalt-precorrin 4 + S-Adenosyl-L-homocysteine
   Genes: cobJ

3. MurAc(oyl-L-Ala-D-gamma-Glu-L-Lys-D-Ala-D-Ala)-diphospho-undecaprenol + UDP-N-acetyl-D-glucosamine >=< Undecaprenyl-diphospho-N-acetylmuramoyl-(N-acetylglucosamine)-L-alanyl-gamma-D-glutamyl-L-lysyl-D-alanyl-D-alanine + UDP (RR03047)
   MurAc(oyl-L-Ala-D-gamma-Glu-L-Lys-D-Ala-D-Ala)-diphospho-undecaprenol + UDP-N-acetyl-D-glucosamine ⇌ H+ + Undecaprenyl-diphospho-N-acetylmuramoyl-(N-acetylglucosamine)-L-alanyl-gamma-D-glutamyl-L-lysyl-D-alanyl-D-alanine + UDP
   Genes: murG

4. L-Aspartic acid:oxygen oxidoreductase (deaminating) (IR00193)
   L-Aspartate + H2O + Oxygen → NH4+ + Oxaloacetate + H2O2
   Genes: nadB

5. Mg-protoporphyrin IX magnesium-lyase (IR03964)
   Magnesium + ATP + H2O + Protoporphyrin → ADP + Orthophosphate + H+ + Magnesium protoporphyrin
   Genes: PA2942 and PA2941

6. L-lysine transport via ABC system (IR08755)
   ATP + L-Lysine[e] + H2O → ADP + L-Lysine + Orthophosphate + H+
   Genes: aotP and (aotM or aotQ) and aotJ

7. Adenosylcobyric acid:(R)-1-aminopropan-2-yl phosphate ligase (IR03493)
   D-1-Aminopropan-2-ol O-phosphate + ATP + Adenosyl cobyrinate hexaamide → Adenosyl cobinamide phosphate + Orthophosphate + ADP + 5 H+
   Genes: cobD or cobC

8. Cob(I)yrinate a,c diamide + ATP >=<Adenosyl cobyrinate a,c diamide + Pyrophosphate + Orthophosphate (IR02684)
   ATP + H2O + Cob(I)yrinate a,c diamide → Adenosyl cobyrinate a,c diamide + Orthophosphate + Pyrophosphate
   Genes: cobO

9. Isochorismate pyruvate-hydrolase (IR03896)
   H2O + Isochorismate → 2,3-Dihydro-2,3-dihydroxybenzoate + Pyruvate
   Genes: phzD2 or phzD1

10. ATP:sulfate adenylyltransferase (IR00283)
   H+ + ATP + Sulfate → Adenylylsulfate + Pyrophosphate
   Genes: cysD and cysN